Gut microbiome atlas model msp_1782: genome-scale metabolic model of Prevotella melaninogenica (metagenomic species pangenome msp_1782)
An automatically built model of a metagenomic species pangenome from the Human Gut Microbiome Atlas. It has no gene rules.

The model has 1339 reactions, 1372 metabolites and 0 genes. Metabolites by compartment: cytosol 1226, boundary 141, extracellular 4, extracellularC 1.
The model file names no subsystems; reactions are grouped by the subsystem or pathway that their identifiers have in BiGG, VMH, KEGG or MetaCyc, so a group may be only a fragment of its pathway.

Subsystems (reactions, genes):
- Reactions with no subsystem: 411, 0
- Transport: 154, 0
- Exchange and demand reactions: 132, 0
- Purine metabolism: 55, 0
- Fatty acid biosynthesis: 44, 0
- Pyrimidine metabolism: 43, 0
- Cysteine and methionine metabolism: 21, 0
- Glycine, serine and threonine metabolism: 21, 0
- Nicotinate and nicotinamide metabolism: 17, 0
- Galactose metabolism: 16, 0
- Porphyrin and chlorophyll metabolism: 14, 0
- Alanine, aspartate and glutamate metabolism: 14, 0
- Starch and sucrose metabolism: 13, 0
- Terpenoid backbone biosynthesis: 13, 0
- Aminoacyl-tRNA biosynthesis: 13, 0
- Glycolysis / Gluconeogenesis: 12, 0
- Arginine and proline metabolism: 12, 0
- Amino sugar and nucleotide sugar metabolism: 11, 0
- Lysine biosynthesis: 11, 0
- Phenylalanine, tyrosine and tryptophan biosynthesis: 10, 0
- Drug metabolism - other enzymes: 10, 0
- Pantothenate and CoA biosynthesis: 9, 0
- Pyruvate metabolism: 9, 0
- Pentose phosphate pathway: 9, 0
- Fatty Acid Degradation: 9, 0
- Folate biosynthesis: 8, 0
- Glycerophospholipid metabolism: 8, 0
- One carbon pool by folate: 8, 0
- Primary bile acid biosynthesis: 8, 0
- Lipopolysaccharide biosynthesis: 8, 0
- Peptidoglycan biosynthesis: 8, 0
- Glyoxylate and dicarboxylate metabolism: 7, 0
- Propanoate metabolism: 7, 0
- Valine, leucine and isoleucine biosynthesis: 7, 0
- Riboflavin metabolism: 6, 0
- Glutathione metabolism: 6, 0
- Thiamine metabolism: 6, 0
- Ubiquinone and other terpenoid-quinone biosynthesis: 6, 0
- Valine, leucine and isoleucine degradation: 6, 0
- Butanoate metabolism: 6, 0
- Streptomycin biosynthesis: 6, 0
- Glycerolipid metabolism: 6, 0
- Nitrogen metabolism: 5, 0
- Citrate cycle (TCA cycle): 5, 0
- Pentose and glucuronate interconversions: 5, 0
- Steroid hormone biosynthesis: 5, 0
- Carotenoid biosynthesis: 5, 0
- Vitamin B6 metabolism: 4, 0
- Phenylalanine metabolism: 4, 0
- Inositol phosphate metabolism: 4, 0
- Histidine metabolism: 4, 0
- Sphingolipid metabolism: 4, 0
- Taurine and hypotaurine metabolism: 3, 0
- D-Glutamine and D-glutamate metabolism: 3, 0
- Synthesis and degradation of ketone bodies: 3, 0
- Sulfur metabolism: 3, 0
- Methane metabolism: 3, 0
- Ascorbate and aldarate metabolism: 3, 0
- Tryptophan metabolism: 3, 0
- alpha-Linolenic acid metabolism: 3, 0
- D-Alanine metabolism: 2, 0
- Fructose and mannose metabolism: 2, 0
- beta-Alanine metabolism: 2, 0
- Carbon fixation in photosynthetic organisms: 2, 0
- Biotin metabolism: 2, 0
- C5-Branched dibasic acid metabolism: 2, 0
- Cyanoamino acid metabolism: 2, 0
- Benzoate degradation: 2, 0
- Selenocompound metabolism: 2, 0
- Phenylpropanoid biosynthesis: 2, 0
- Polyketide sugar unit biosynthesis: 2, 0
- Arachidonic acid metabolism: 2, 0
- Ether lipid metabolism: 2, 0
- pyruvate fermentation to acetate and lactate I: 1, 0
- superoxide radicals degradation: 1, 0
- glucose and glucose-1-phosphate degradation: 1, 0
- Carbon fixation pathways in prokaryotes: 1, 0
- superpathway of chorismate metabolism: 1, 0
- S-methyl-5-thio-alpha-D-ribose 1-phosphate degradation II: 1, 0
- beta-alanine biosynthesis II: 1, 0
- choline-O-sulfate degradation: 1, 0
- superpathway of (Kdo)2-lipid A biosynthesis: 1, 0
- sedoheptulose bisphosphate bypass: 1, 0
- L-lysine biosynthesis I: 1, 0
- Monoterpenoid biosynthesis: 1, 0
- Caprolactam degradation: 1, 0
- 4-hydroxymandelate degradation: 1, 0
- lactose degradation II: 1, 0
- Styrene degradation: 1, 0
- Aminobenzoate degradation: 1, 0
- Biosynthesis of ansamycins: 1, 0
- Biosynthesis of vancomycin group antibiotics: 1, 0
- Metabolism of xenobiotics by cytochrome P450: 1, 0
- colanic acid building blocks biosynthesis: 1, 0
- long-chain fatty acid activation: 1, 0
- hydrogen oxidation II (aerobic, NAD): 1, 0
- N-Glycan biosynthesis: 1, 0
- S-adenosyl-L-methionine cycle I: 1, 0
- Fatty acid elongation: 1, 0
- Glycosphingolipid biosynthesis - ganglio series: 1, 0
- Penicillin and cephalosporin biosynthesis: 1, 0
- hydrogen oxidation III (anaerobic, NADP): 1, 0
- UREA CYCLE: 1, 0
- vancomycin resistance I: 1, 0
- Biosynthesis of unsaturated fatty acids: 1, 0
- superpathway of cytosolic glycolysis (plants), pyruvate dehydrogenase and TCA cycle: 1, 0
- superpathway of fatty acid biosynthesis II (plant): 1, 0
- palmitate biosynthesis I (animals and fungi): 1, 0
- superpathway of branched chain amino acid biosynthesis: 1, 0
- 1,5-anhydrofructose degradation: 1, 0
- Retinol metabolism: 1, 0
- Lipoic acid metabolism: 1, 0
- Phosphonate and phosphinate metabolism: 1, 0
- sulfide oxidation III (persulfide dioxygenase): 1, 0
- ketogluconate metabolism: 1, 0
- ATP biosynthesis: 1, 0
- L-leucine degradation I: 1, 0

Biomass reaction Biomass_Bacteria: 54.613 H2O + 59.98 ATP + 0.001787 NAD + 4.5e-05 NADH + 0.000335 NADPH + 0.000112 NADP + 0.000168 CoA + 0.01128 NH3 + 0.000223 FAD + 0.000223 Pyridoxal phosphate + 0.000223 S-Adenosyl-L-methionine + 0.000279 Acetyl-CoA + 0.2557 L-Glutamate + 0.000223 Heme + 0.003008 Mn2+ + 0.5953 Glycine + 0.003008 Zn2+ + 0.4991 L-Alanine + 0.2091 GTP + 0.3334 L-Lysine + 0.2342 L-Aspartate + 0.000223 GSH + 0.00376 Sulfate + 0.2874 L-Arginine + 0.1298 CTP + 0.2557 L-Glutamine + 0.2097 L-Serine + 0.000223 TPP + 0.003008 Cu2+ + 0.1493 L-Methionine + 0.1401 UTP + 0.004512 Ca2+ + 0.05523 L-Tryptophan + 0.18 L-Phenylalanine + 0.134 L-Tyrosine + 3.1e-05 Malonyl-CoA + 9.8e-05 Succinyl-CoA + 0.08899 L-Cysteine + 0.000223 Tetrahydrofolate + 0.004512 Cl- + 0.4378 L-Leucine + 0.02481 dATP + 0.03327 Putrescine + 0.0921 L-Histidine + 0.000223 5-10-Methylenetetrahydrofolate + 0.2148 L-Proline + 0.2342 L-Asparagine + 0.003008 Co2+ + 0.4119 L-Valine + 0.2465 L-Threonine + 0.000223 10-Formyltetrahydrofolate + 0.000223 Chorismate + 0.000223 Riboflavin + 0.02561 dGTP + 0.007519 Mg + 0.006744 Spermidine + 0.2823 L-Isoleucine + 0.000223 5-Methyltetrahydrofolate + 0.02561 dCTP + 0.02481 TTP + 0.000223 Siroheme + 5.5e-05 Bactoprenyl diphosphate + 0.006767 Fe2+ + 0.006767 fe3 + 0.001345 two linked disacharide tripeptide murein units (uncrosslinked, middle of chain) + 0.000605 two disacharide linked murein units, tripeptide crosslinked tetrapeptide (A2pm->D-ala) (middle of chain) + 0.005381 two linked disacharide tetrapeptide murein units (uncrosslinked, middle of chain) + 0.005448 two disacharide linked murein units, tetrapeptide corsslinked tetrapeptide (A2pm->D-ala) (middle of chain) + 0.000673 three disacharide linked murein units (tetrapeptide crosslinked tetrapeptide (A2pm->D-ala) & tetrapeptide corsslinked tetrapeptide (A2pm->D-ala)) (middle of chain) => 59.81 ADP + 58.8062 Phosphate + 0.7498 PPi + 59.81 H+ + Biomass